G_Starch metabolism in an organism or community that the file does not name
Subsystem of haeplu (asaldivar93/haematococcus_lacustris), a genome-scale metabolic model of an organism or community that the file does not name. It holds 6 reactions and 8 genes.

reaction | equation | compartment | EC | gene rule | PMID
STARCH300S: starch synthase (300 glc units) (chloroplast) | 300 ADPglucose + H2O → 300 ADP + 300 H+ + starch n=300 repeat units (80 repeat units amylose, 220 repeat units amylopectin, corresponds to maize starch) | chloroplast | - | KAL6760377.1 or KAL6751578.1 or KAL6763895.1 or KAL6757880.1 or KAL6760377.1 or KAL6751578.1 or KAL6763895.1 or KAL6757880.1 or KAL6751578.1 or KAL6763588.1 or KAL6757880.1 or KAL6751578.1 or KAL6763588.1 or KAL6757880.1 or KAL6760377.1 or KAL6751578.1 or KAL6763588.1 or KAL6763895.1 or KAL6757880.1 or KAL6760377.1 or KAL6751578.1 or KAL6763588.1 or KAL6763895.1 or KAL6757880.1 or KAL6760377.1 or KAL6751578.1 or KAL6763588.1 or KAL6763895.1 or KAL6757880.1 or KAL6760377.1 or KAL6751578.1 or KAL6763588.1 or KAL6763895.1 or KAL6757880.1 | -
STARCH300DEGR2A: degradation of starch300 by phosphorylase, amylase, dextrinase, maltase (chloroplast), 1:5 glc-A:g1p (dark-dep rxn) | 49 H2O + 250 Phosphate + starch n=300 repeat units (80 repeat units amylose, 220 repeat units amylopectin, corresponds to maize starch) → 250 D-Glucose 1-phosphate + 50 alpha-D-glucose | chloroplast | - | KAL6748963.1 or KAL6753941.1 or KAL6765007.1 | -
STARCH300DEGR2B: degradation of starch300 by phosphorylase, amylase, dextrinase, maltase (chloroplast), 1:5 glc-B:g1p (dark-dep rxn) | 49 H2O + 250 Phosphate + starch n=300 repeat units (80 repeat units amylose, 220 repeat units amylopectin, corresponds to maize starch) → 250 D-Glucose 1-phosphate + 50 beta-D-glucose | chloroplast | - | KAL6748963.1 or KAL6753941.1 or KAL6765007.1 | -
STARCH300DEGRA: degradation of starch300 by phosphorylase, amylase, dextrinase, maltase (chloroplast), 1:3 glc-A:g1p (light-dep rxn) | 74 H2O + 225 Phosphate + starch n=300 repeat units (80 repeat units amylose, 220 repeat units amylopectin, corresponds to maize starch) → 225 D-Glucose 1-phosphate + 75 alpha-D-glucose | chloroplast | - | KAL6748963.1 or KAL6753941.1 or KAL6765007.1 | -
STARCH300DEGRB: degradation of starch300 by phosphorylase, amylase, dextrinase, maltase (chloroplast), 1:3 glc-B:g1p (light-dep rxn) | 74 H2O + 225 Phosphate + starch n=300 repeat units (80 repeat units amylose, 220 repeat units amylopectin, corresponds to maize starch) → 225 D-Glucose 1-phosphate + 75 beta-D-glucose | chloroplast | - | KAL6748963.1 or KAL6753941.1 or KAL6765007.1 | -
Boundary reactions, chloroplast, leaves the system: starch n=300 repeat units (80 repeat units amylose, 220 repeat units amylopectin, corresponds to maize starch).